Cardiolipin Biosynthesis CL(10:0/12:0/18:2(9Z,11Z)/21:0) (SMP0598441)

Organism: Rattus norvegicus
Category: Metabolite Pathway / Metabolic
Propagated by homology from SMP0176607

Summary
Cardiolipin (CL) is an important component of the inner mitochondrial membrane where it constitutes about 20% of the total lipid composition. It is essential for the optimal function of numerous enzymes that are involved in mitochondrial energy metabolism (Wikipedia). Cardiolipin biosynthesis occurs mainly in the mitochondria, but there also exists an alternative synthesis route for CDP-diacylglycerol that takes place in the endoplasmic reticulum. This second route may supplement this pathway. All membrane-localized enzymes are coloured dark green in the image. First, dihydroxyacetone phosphate (or glycerone phosphate) from glycolysis is used by the cytosolic enzyme glycerol-3-phosphate dehydrogenase [NAD(+)] to synthesize sn-glycerol 3-phosphate. Second, the mitochondrial outer membrane enzyme glycerol-3-phosphate acyltransferase esterifies an acyl-group to the sn-1 position of sn-glycerol 3-phosphate to form 1-acyl-sn-glycerol 3-phosphate (lysophosphatidic acid or LPA). Third, the enzyme 1-acyl-sn-glycerol-3-phosphate acyltransferase converts LPA into phosphatidic acid (PA or 1,2-diacyl-sn-glycerol 3-phosphate) by esterifying an acyl-group to the sn-2 position of the glycerol backbone. PA is then transferred to the inner mitochondrial membrane to continue cardiolipin synthesis. Fourth, magnesium-dependent phosphatidate cytidylyltransferase catalyzes the conversion of PA into CDP-diacylglycerol. Fifth, CDP-diacylglycerol--glycerol-3-phosphate 3-phosphatidyltransferase synthesizes phosphatidylglycerophosphate (PGP). Sixth, phosphatidylglycerophosphatase and protein-tyrosine phosphatase dephosphorylates PGP to form phosphatidylglycerol (PG). Last, cardiolipin synthase catalyzes the synthesis of cardiolipin by transferring a phosphatidyl group from a second CDP-diacylglycerol to PG. It requires a divalent metal cation cofactor.

References
PMID 15057822, PMID 22673903, PMID 15489334, PMID 15632090